One subsystem of 2702.456 (emmamglass/bacterialvaginosis_interactions), a genome-scale metabolic model of Gardnerella vaginalis: 8 reactions and 7 genes.
The model file names no subsystems; reactions are grouped by the subsystem or pathway that their identifiers have in BiGG, VMH, KEGG or MetaCyc, so a group may be only a fragment of its pathway.
The model names genes by KEGG entries, such as avc:NCTC10951_01946. These are probably homologs, not this organism's own genes.

1. Undecaprenyl-diphosphate phosphohydrolase, EC 3.6.1.27
   Bactoprenyl diphosphate + H2O -> Phosphate + Undecaprenylphosphate + 2 H+  (cytosol)
   Genes: avc:NCTC10951_01946 or ste:STER_0315

2. Udpmurac(Oyl-L-Ala-D-Gamma-Glu-L-Lys-D-Ala-D-Ala):Undecaprenyl-Phosphate Phospho-N-Acetylmuramoyl-Pentapeptide-Transferase, EC 2.7.8.13
   UDPMurAc(oyl-L-Ala-D-gamma-Glu-L-Lys-D-Ala-D-Ala) + Undecaprenylphosphate <-> MurAc(oyl-L-Ala-D-gamma-Glu-L-Lys-D-Ala-D-Ala)-diphospho- undecaprenol + UMP  (cytosol)
   Genes: gva:HMPREF0424_1104

3. Udp-N-Acetylmuramoyl-L-Alanyl-Gamma-D-Glutamyl-Meso-2,6-Diaminopimeloyl-D-Alanyl-D-Alanine:Undecaprenyl-Phosphate Phospho-N-Acetylmuramoyl-Pentapeptide-Transferase, EC 2.7.8.13
   UDP-N-acetylmuramoyl-L-alanyl-D-glutamyl-6-carboxy-L-lysyl-D-alanyl- D-alanine + Undecaprenylphosphate <-> Undecaprenyl-diphospho-N-acetylmuramoyl-L-alanyl-D-glutamyl-meso-2-6-diaminopimeloyl-D-alanyl-D-alanine + UMP  (cytosol)
   Genes: gva:HMPREF0424_1104

4. Udp-N-Acetyl-D-Glucosamine:Undecaprenyl-Diphospho-N-Acetylmuramoyl-L-Alanyl-Gamma-D-Glutamyl-Meso-2,6-Diaminopimeloyl-D-Alanyl-D-Alanine 4-Beta-N-Acetylglucosaminlytransferase, EC 2.4.1.227
   Undecaprenyl-diphospho-N-acetylmuramoyl-L-alanyl-D-glutamyl-meso-2-6-diaminopimeloyl-D-alanyl-D-alanine + UDP-N-acetylglucosamine <-> Undecaprenyl-diphospho-N-acetylmuramoyl--N-acetylglucosamine-L-ala-D-glu-meso-2-6-diaminopimeloyl-D-ala-D-ala + UDP  (cytosol)
   Genes: lxy:O159_16300 or gva:HMPREF0424_1101

5. Udp-N-Acetyl-D-Glucosamine:N-Acetyl-Alpha-D-Muramyl(Oyl-L-Ala-Gamma-D-Glu-L-Lys-D-Ala-D-Ala)-Diphosphoundecaprenol 4-Beta-N-Acetylglucosaminlytransferase, EC 2.4.1.227
   UDP-N-acetylglucosamine + MurAc(oyl-L-Ala-D-gamma-Glu-L-Lys-D-Ala-D-Ala)-diphospho- undecaprenol <-> Undecaprenyl-diphospho-N-acetylmuramoyl-(N-acetylglucosamine)-L-alanyl-gamma-D-glutamyl-L-lysyl-D-alanyl-D-alanine + UDP  (cytosol)
   Genes: lxy:O159_16300 or gva:HMPREF0424_1101

6. Udp-N-Acetylmuramoyl-L-Alanyl-D-Glutamyl-L-Lysine:Alanyl-D-Alanine Ligase (Adp-Forming), EC 6.3.2.10
   UDP-N-acetylmuramoyl-L-alanyl-D-glutamyl-L-lysine + ATP + Ala-Ala <-> UDP-N-acetylmuramoyl-L-alanyl-D-glutamyl-L-lysyl-D-alanyl-D-alanine + ADP + Phosphate + H+  (cytosol)
   Genes: slac:SKTS_14590 or gvh:HMPREF9231_1087

7. UDP-N-acetylmuramoyl-L-alanyl-D-glutamate:L-lysine ligase, EC 6.3.2.7
   ATP + L-Lysine + UDP-N-acetylmuramoyl-L-alanyl-D-glutamate -> UDP-N-acetylmuramoyl-L-alanyl-gamma-D-glutamyl-L-lysine + ADP + Phosphate + H+  (cytosol)

8. UDP-N-acetylmuramoyl-L-alanyl-D-glutamyl-L-lysine:alanyl-D-alanine, EC 6.3.2.10
   UDP-N-acetylmuramoyl-L-alanyl-gamma-D-glutamyl-L-lysine + ATP + Ala-Ala -> UDPMurAc(oyl-L-Ala-D-gamma-Glu-L-Lys-D-Ala-D-Ala) + ADP + Phosphate + H+  (cytosol)

Subsystem: Peptidoglycan biosynthesis